One subsystem of AGORA2 Pseudomonas aeruginosa CI27, a genome-scale metabolic model of Pseudomonas aeruginosa CI27, version 2.01: 5 reactions and 9 genes.
Reactions are grouped by the subsystem they have in other AGORA2 strains.

1. Adenine Phosphoribosyltransferase, EC 2.4.2.7, 2.4.2.8
   Adenine + 5-Phospho-alpha-D-ribose 1-diphosphate → AMP + Diphosphate  (cytoplasm)
   Genes: WP_003087259.1 or PACI27_RS18670
   Rhea 16612; KEGG R00190; MetaNetX MNXR95482

2. Guanine Phosphoribosyltransferase, EC 2.4.2.22, 2.4.2.7, 2.4.2.8
   Guanine + 5-Phospho-alpha-D-ribose 1-diphosphate → GMP + Diphosphate  (cytoplasm)
   Genes: PACI27_RS26540 or WP_003094967.1
   Rhea 25427; KEGG R01229; MetaNetX MNXR100409

3. Hypoxanthine Phosphoribosyltransferase (Hypoxanthine), EC 2.4.2.8
   Hypoxanthine + 5-Phospho-alpha-D-ribose 1-diphosphate → IMP + Diphosphate  (cytoplasm)
   Genes: PACI27_RS26540 or WP_003094967.1
   Rhea 17976; KEGG R01132; MetaNetX MNXR100752

4. Uracil-5-carboxylate carboxy-lyase
   H+ + Uracil 5-carboxylate ⇌ CO2 + uracil  (cytoplasm)
   Genes: WP_003109446.1 or PACI27_RS27890

5. uracil phosphoribosyltransferase, EC 2.4.2.9
   5-Phospho-alpha-D-ribose 1-diphosphate + uracil → Diphosphate + UMP  (cytoplasm)
   Genes: PACI27_RS01990 and (PACI27_RS01990 or PACI27_RS26545 or WP_003094968.1)
   KEGG R00966; MetaNetX MNXR105142

Subsystem: Nucleotide salvage pathway